A KEGG organism pathway
Organism: Serratia sp. FS14 (Prokaryotes > Bacteria > Enterobacteria > Serratia)
Genes are placed on KEGG's reference pathway by orthology. The organism may not use every step.

Interactions and regulation (reference wiring, genes placed by orthology):
L085_10885 [ptsI] activates L085_10890 [ptsH] by phosphorylation.
L085_10890 [ptsH] activates the complex of L085_10880 [crr] + L085_19145 [ptsG], L085_22465 [nagE], the complex of L085_17350 [malX]/L085_20190 [malX] + L085_10880 [crr], L085_07195 [scrA]/L085_09815 [scrA], L085_05045 [bglF], the complex of L085_01535 [ascF] + L085_10880 [crr], the complex of L085_01705 [treB] + L085_10880 [crr], L085_10880 [crr], the complex of L085_00165 [celB] + L085_00170 [celA] + L085_02980 [celC], L085_04740 [mtlA], the complex of L085_14640 [manZ] + L085_14645 [manY], the complex of L085_08860 [agaV] + L085_08870 [agaE] + L085_08865 [agaW] + L085_08875 [agaF], L085_08875 [agaF], the complex of srlE + L085_10220 [srlB] + srlA and the complex of ulaA + L085_11525 [ulaC] + L085_11530 [ulaB] by phosphorylation.
The complex of L085_10880 [crr] + L085_19145 [ptsG] is linked to D-Glucose 6-phosphate (relation type not given).
The complex of L085_14640 [manZ] + L085_14645 [manY] is linked to D-Mannose 6-phosphate (relation type not given).
L085_22465 [nagE] is linked to N-Acetyl-D-glucosamine 6-phosphate (relation type not given).
The complex of L085_17350 [malX]/L085_20190 [malX] + L085_10880 [crr] is linked to Maltose 6'-phosphate/D-Glucose 6-phosphate (relation type not given).
L085_05045 [bglF] is linked to Arbutin 6-phosphate/Salicin 6-phosphate (relation type not given).
L085_07195 [scrA]/L085_09815 [scrA] is linked to Sucrose 6-phosphate (relation type not given).
The complex of L085_01535 [ascF] + L085_10880 [crr] is linked to Arbutin 6-phosphate/Salicin 6-phosphate/6-Phospho-beta-D-glucosyl-(1,4)-D-glucose (relation type not given).
L085_08875 [agaF] is linked to D-Galactosamine 6-phosphate (relation type not given).
The complex of L085_08860 [agaV] + L085_08870 [agaE] + L085_08865 [agaW] + L085_08875 [agaF] is linked to N-Acetyl-D-galactosamine 6-phosphate (relation type not given).
L085_10880 [crr] is linked to N-Acetylmuramic acid 6-phosphate (relation type not given).
The complex of L085_01705 [treB] + L085_10880 [crr] is linked to alpha,alpha'-Trehalose 6-phosphate (relation type not given).
The complex of srlE + L085_10220 [srlB] + srlA is linked to Sorbitol 6-phosphate (relation type not given).
L085_04740 [mtlA] is linked to D-Mannitol 1-phosphate (relation type not given).
The complex of ulaA + L085_11525 [ulaC] + L085_11530 [ulaB] is linked to L-Ascorbate 6-phosphate (relation type not given).
The complex of L085_00165 [celB] + L085_00170 [celA] + L085_02980 [celC] is linked to N,N'-Diacetylchitobiose 6'-phosphate/6-Phospho-beta-D-glucosyl-(1,4)-D-glucose (relation type not given).
L085_10885 [ptsI] activates L085_12025 [fruB]/L085_10890 [ptsH] by phosphorylation.
L085_12025 [fruB]/L085_10890 [ptsH] activates L085_12035 [fruA] by phosphorylation.
D-Glucose is linked to the complex of L085_10880 [crr] + L085_19145 [ptsG] (relation type not given).
D-Mannose is linked to the complex of L085_14640 [manZ] + L085_14645 [manY] (relation type not given).
fruK is linked to beta-D-Fructose 1,6-bisphosphate (relation type not given).
N-Acetyl-D-glucosamine is linked to L085_22465 [nagE] (relation type not given).
Maltose/D-Glucose is linked to the complex of L085_17350 [malX]/L085_20190 [malX] + L085_10880 [crr] (relation type not given).
L085_08970 [ptsP] activates L085_06545 [ptsO] by phosphorylation.
L085_06545 [ptsO] activates L085_06555 [ptsN] by phosphorylation.
Sucrose is linked to L085_07195 [scrA]/L085_09815 [scrA] (relation type not given).
Arbutin/Salicin is linked to L085_05045 [bglF] (relation type not given).
Arbutin/Salicin/Cellobiose is linked to the complex of L085_01535 [ascF] + L085_10880 [crr] (relation type not given).
N-Acetyl-D-galactosamine is linked to the complex of L085_08860 [agaV] + L085_08870 [agaE] + L085_08865 [agaW] + L085_08875 [agaF] (relation type not given).
D-Galactosamine is linked to L085_08875 [agaF] (relation type not given).
Nitrogen is linked to L085_06555 [ptsN] (relation type not given).
alpha,alpha-Trehalose is linked to the complex of L085_01705 [treB] + L085_10880 [crr] (relation type not given).
N-Acetylmuramate is linked to L085_10880 [crr] (relation type not given).
D-Sorbitol is linked to the complex of srlE + L085_10220 [srlB] + srlA (relation type not given).
Mannitol is linked to L085_04740 [mtlA] (relation type not given).
Ascorbate is linked to the complex of ulaA + L085_11525 [ulaC] + L085_11530 [ulaB] (relation type not given).
Cellobiose/Chitobiose is linked to the complex of L085_00165 [celB] + L085_00170 [celA] + L085_02980 [celC] (relation type not given).

Genes:
L085_10885: phosphoenolpyruvate-protein phosphotransferase [K08483; EC 2.7.3.9]
L085_10890: PTS system phosphohistidinoprotein-hexose phosphotransferase subunit Hpr [K02784]
L085_10880: PTS system glucose-specific transporter subunit IIA [K02777; EC 2.7.1.-]
L085_19145: PTS glucose-specific subunit IIBC [K02779; EC 2.7.1.199]
L085_22465: PTS system N-acetyl glucosamine specific transporter subunits IICBA [K02804; EC 2.7.1.193]
L085_17350: bifunctional PTS system maltose and glucose-specific transporter subunits IICB [K02791; EC 2.7.1.199, 2.7.1.208]
L085_20190: PTS system glucose-specific transporter subunits IICB [K02791; EC 2.7.1.199, 2.7.1.208]
L085_07195: PTS system sucrose-specific transporter subuits IIBC [K02810; EC 2.7.1.211]
L085_09815: N-acetylmuramic acid permease, EIIBC component, PTS system [K02810; EC 2.7.1.211]
L085_05045: PTS system beta-glucoside-specific transporter subunits IIABC [K02757; EC 2.7.1.-]
L085_01535: PTS system cellobiose/arbutin/salicin-specific transporter subunits IIBC [K02753; EC 2.7.1.-]
L085_18610: PTS system glucose-like transporter subunit IIB [K02750; EC 2.7.1.208, 2.7.1.-]
L085_01705: PTS system trehalose(maltose)-specific transporter subunits IIBC [K02819; EC 2.7.1.201]
L085_04740: PTS system mannitol-specific transporter subunit IICBA [K02800; EC 2.7.1.197]
L085_02980: N,N'-diacetylchitobiose-specific enzyme IIA component of PTS [K02759; EC 2.7.1.196, 2.7.1.205]
L085_00170: PTS system N,N'-diacetylchitobiose-specific transporter subunit IIB [K02760; EC 2.7.1.196, 2.7.1.205]
L085_00165: PTS system N,N'-diacetylchitobiose-specific transporter subunit IIC [K02761]
L085_14645: PTS system mannose-specific transporter subunit IIC [K02795]
L085_14640: PTS system mannose-specific transporter subunit IID [K02796]
L085_08875: putative PTS Enzyme IIA [K02744; EC 2.7.1.-]
L085_08860: PTS system N-acetylgalactosamine-specific transporter subunit IIB [K02745; EC 2.7.1.-]
L085_08865: PTS system sorbose-specific transporter subunit IIC [K02746]
L085_08870: N-acetylgalactosamine-specific enzyme IID component of PTS [K02747]
L085_10220: PTS system glucitol/sorbitol-specific transporter subunit IIA [K02781; EC 2.7.1.198]
srlE (L085_10225): PTS system glucitol/sorbitol-specific transporter subunit IIB [K02782; EC 2.7.1.198]
srlA (L085_10230): PTS system glucitol/sorbitol-specific transporter subunit IIC [K02783]
L085_11525: L-ascorbate-specific enzyme IIA component of PTS [K02821; EC 2.7.1.194]
L085_11530: PTS family sugar porter component IIB [K02822; EC 2.7.1.194]
ulaA (L085_11535): PTS system ascorbate-specific transporter subunit IIC [K03475]
L085_12025: bifunctional PTS system fructose-specific transporter subunit IIA/HPr protein [K11183; EC 2.7.1.202]
L085_12035: PTS system fructose-specific transporter subunits IIBC [K02770; EC 2.7.1.202]
fruK (L085_12030): 1-phosphofructokinase [K00882; EC 2.7.1.56]
L085_08970: phosphoenolpyruvate-protein phosphotransferase [K08484; EC 2.7.3.9]
L085_06545: phosphohistidinoprotein-hexose phosphotransferase component of N-regulated PTS system (Npr) [K08485]
L085_06555: PTS system nitrogen regulatory protein IIA(Ntr) [K02806; EC 2.7.1.-]

Name of this pathway: Phosphotransferase system (PTS) - Serratia sp. FS14
KEGG pathway serf02060
Class: Environmental Information Processing > Membrane transport
